One subsystem of modelKMX_Glucoseoxidase (edkerk/pcSecYeastSpecies), a genome-scale metabolic model of an organism or community that the file does not name: 21477 reactions and 269 genes (part 94 of 103).
The model file names no subsystems; reactions are grouped by the subsystem or pathway that their identifiers have in BiGG, VMH, KEGG or MetaCyc, so a group may be only a fragment of its pathway.

reaction | equation | compartment | EC | gene rule | PMID
diffusion: D-galactose [e]<=>[c] | D-galactose [cytoplasm] => D-galactose [extracellular] | several | - | KLMA_50363 | -
diffusion: D-galactose [e]<=>[c] | D-galactose [extracellular] => D-galactose [cytoplasm] | several | - | KLMA_10545 | -
diffusion: D-galactose [e]<=>[c] | D-galactose [cytoplasm] => D-galactose [extracellular] | several | - | KLMA_10545 | -
diffusion: D-galactose [e]<=>[c] | D-galactose [extracellular] => D-galactose [cytoplasm] | several | - | KLMA_50364 | -
diffusion: D-galactose [e]<=>[c] | D-galactose [cytoplasm] => D-galactose [extracellular] | several | - | KLMA_50364 | -
diffusion: D-galactose [e]<=>[c] | D-galactose [extracellular] => D-galactose [cytoplasm] | several | - | KLMA_60507 | -
diffusion: D-galactose [e]<=>[c] | D-galactose [cytoplasm] => D-galactose [extracellular] | several | - | KLMA_60507 | -
diffusion: D-galactose [e]<=>[c] | D-galactose [extracellular] => D-galactose [cytoplasm] | several | - | KLMA_30607 | -
diffusion: D-galactose [e]<=>[c] | D-galactose [cytoplasm] => D-galactose [extracellular] | several | - | KLMA_30607 | -
diffusion: D-galactose [e]<=>[c] | D-galactose [extracellular] => D-galactose [cytoplasm] | several | - | KLMA_60180 | -
diffusion: D-galactose [e]<=>[c] | D-galactose [cytoplasm] => D-galactose [extracellular] | several | - | KLMA_60180 | -
diffusion: D-galactose [e]<=>[c] | D-galactose [extracellular] => D-galactose [cytoplasm] | several | - | KLMA_70145 | -
diffusion: D-galactose [e]<=>[c] | D-galactose [cytoplasm] => D-galactose [extracellular] | several | - | KLMA_70145 | -
diffusion: D-galactose [e]<=>[c] | D-galactose [extracellular] => D-galactose [cytoplasm] | several | - | KLMA_80101 | -
diffusion: D-galactose [e]<=>[c] | D-galactose [cytoplasm] => D-galactose [extracellular] | several | - | KLMA_80101 | -
diffusion: D-galactose [e]<=>[c] | D-galactose [extracellular] => D-galactose [cytoplasm] | several | - | KLMA_10546 | -
diffusion: D-galactose [e]<=>[c] | D-galactose [cytoplasm] => D-galactose [extracellular] | several | - | KLMA_10546 | -
diffusion: D-galactose [e]<=>[c] | D-galactose [extracellular] => D-galactose [cytoplasm] | several | - | KLMA_10547 | -
diffusion: D-galactose [e]<=>[c] | D-galactose [cytoplasm] => D-galactose [extracellular] | several | - | KLMA_10547 | -
diffusion: D-galactose [e]<=>[c] | D-galactose [extracellular] => D-galactose [cytoplasm] | several | - | KLMA_50032 | -
diffusion: D-galactose [e]<=>[c] | D-galactose [cytoplasm] => D-galactose [extracellular] | several | - | KLMA_50032 | -
diffusion: D-galactose [e]<=>[c] | D-galactose [extracellular] => D-galactose [cytoplasm] | several | - | KLMA_80389 | -
diffusion: D-galactose [e]<=>[c] | D-galactose [cytoplasm] => D-galactose [extracellular] | several | - | KLMA_80389 | -
diffusion: D-galactose [e]<=>[c] | D-galactose [extracellular] => D-galactose [cytoplasm] | several | - | KLMA_70003 | -
diffusion: D-galactose [e]<=>[c] | D-galactose [cytoplasm] => D-galactose [extracellular] | several | - | KLMA_70003 | -
diffusion: D-galactose [e]<=>[c] | D-galactose [extracellular] => D-galactose [cytoplasm] | several | - | KLMA_80273 | -
diffusion: D-galactose [e]<=>[c] | D-galactose [cytoplasm] => D-galactose [extracellular] | several | - | KLMA_80273 | -
diffusion: D-galactose [e]<=>[c] | D-galactose [extracellular] => D-galactose [cytoplasm] | several | - | KLMA_50360 | -
diffusion: D-galactose [e]<=>[c] | D-galactose [cytoplasm] => D-galactose [extracellular] | several | - | KLMA_50360 | -
diffusion: D-galactose [e]<=>[c] | D-galactose [extracellular] => D-galactose [cytoplasm] | several | - | KLMA_50361 | -
diffusion: D-galactose [e]<=>[c] | D-galactose [cytoplasm] => D-galactose [extracellular] | several | - | KLMA_50361 | -
symport: D-glucose, H+ [e]<=>[c] | H+ [extracellular] + D-glucose [extracellular] => H+ [cytoplasm] + D-glucose [cytoplasm] | several | - | KLMA_50362 | -
symport: D-glucose, H+ [e]<=>[c] | H+ [cytoplasm] + D-glucose [cytoplasm] => H+ [extracellular] + D-glucose [extracellular] | several | - | KLMA_50362 | -
symport: D-glucose, H+ [e]<=>[c] | H+ [extracellular] + D-glucose [extracellular] => H+ [cytoplasm] + D-glucose [cytoplasm] | several | - | KLMA_20402 | -
symport: D-glucose, H+ [e]<=>[c] | H+ [cytoplasm] + D-glucose [cytoplasm] => H+ [extracellular] + D-glucose [extracellular] | several | - | KLMA_20402 | -
symport: D-glucose, H+ [e]<=>[c] | H+ [extracellular] + D-glucose [extracellular] => H+ [cytoplasm] + D-glucose [cytoplasm] | several | - | KLMA_20580 | -
symport: D-glucose, H+ [e]<=>[c] | H+ [cytoplasm] + D-glucose [cytoplasm] => H+ [extracellular] + D-glucose [extracellular] | several | - | KLMA_20580 | -
symport: D-glucose, H+ [e]<=>[c] | H+ [extracellular] + D-glucose [extracellular] => H+ [cytoplasm] + D-glucose [cytoplasm] | several | - | KLMA_70050 | -
symport: D-glucose, H+ [e]<=>[c] | H+ [cytoplasm] + D-glucose [cytoplasm] => H+ [extracellular] + D-glucose [extracellular] | several | - | KLMA_70050 | -
symport: D-glucose, H+ [e]<=>[c] | H+ [extracellular] + D-glucose [extracellular] => H+ [cytoplasm] + D-glucose [cytoplasm] | several | - | KLMA_20830 | -
symport: D-glucose, H+ [e]<=>[c] | H+ [cytoplasm] + D-glucose [cytoplasm] => H+ [extracellular] + D-glucose [extracellular] | several | - | KLMA_20830 | -
symport: D-glucose, H+ [e]<=>[c] | H+ [extracellular] + D-glucose [extracellular] => H+ [cytoplasm] + D-glucose [cytoplasm] | several | - | KLMA_30010 | -
symport: D-glucose, H+ [e]<=>[c] | H+ [cytoplasm] + D-glucose [cytoplasm] => H+ [extracellular] + D-glucose [extracellular] | several | - | KLMA_30010 | -
symport: D-glucose, H+ [e]<=>[c] | H+ [extracellular] + D-glucose [extracellular] => H+ [cytoplasm] + D-glucose [cytoplasm] | several | - | KLMA_30728 | -
symport: D-glucose, H+ [e]<=>[c] | H+ [cytoplasm] + D-glucose [cytoplasm] => H+ [extracellular] + D-glucose [extracellular] | several | - | KLMA_30728 | -
symport: D-glucose, H+ [e]<=>[c] | H+ [extracellular] + D-glucose [extracellular] => H+ [cytoplasm] + D-glucose [cytoplasm] | several | - | KLMA_80005 | -
symport: D-glucose, H+ [e]<=>[c] | H+ [cytoplasm] + D-glucose [cytoplasm] => H+ [extracellular] + D-glucose [extracellular] | several | - | KLMA_80005 | -
symport: D-glucose, H+ [e]<=>[c] | H+ [extracellular] + D-glucose [extracellular] => H+ [cytoplasm] + D-glucose [cytoplasm] | several | - | KLMA_20638 | -
symport: D-glucose, H+ [e]<=>[c] | H+ [cytoplasm] + D-glucose [cytoplasm] => H+ [extracellular] + D-glucose [extracellular] | several | - | KLMA_20638 | -
symport: D-glucose, H+ [e]<=>[c] | H+ [extracellular] + D-glucose [extracellular] => H+ [cytoplasm] + D-glucose [cytoplasm] | several | - | KLMA_50363 | -
symport: D-glucose, H+ [e]<=>[c] | H+ [cytoplasm] + D-glucose [cytoplasm] => H+ [extracellular] + D-glucose [extracellular] | several | - | KLMA_50363 | -
symport: D-glucose, H+ [e]<=>[c] | H+ [extracellular] + D-glucose [extracellular] => H+ [cytoplasm] + D-glucose [cytoplasm] | several | - | KLMA_10545 | -
symport: D-glucose, H+ [e]<=>[c] | H+ [cytoplasm] + D-glucose [cytoplasm] => H+ [extracellular] + D-glucose [extracellular] | several | - | KLMA_10545 | -
symport: D-glucose, H+ [e]<=>[c] | H+ [extracellular] + D-glucose [extracellular] => H+ [cytoplasm] + D-glucose [cytoplasm] | several | - | KLMA_50364 | -
symport: D-glucose, H+ [e]<=>[c] | H+ [cytoplasm] + D-glucose [cytoplasm] => H+ [extracellular] + D-glucose [extracellular] | several | - | KLMA_50364 | -
symport: D-glucose, H+ [e]<=>[c] | H+ [extracellular] + D-glucose [extracellular] => H+ [cytoplasm] + D-glucose [cytoplasm] | several | - | KLMA_60507 | -
symport: D-glucose, H+ [e]<=>[c] | H+ [cytoplasm] + D-glucose [cytoplasm] => H+ [extracellular] + D-glucose [extracellular] | several | - | KLMA_60507 | -
symport: D-glucose, H+ [e]<=>[c] | H+ [extracellular] + D-glucose [extracellular] => H+ [cytoplasm] + D-glucose [cytoplasm] | several | - | KLMA_30607 | -
symport: D-glucose, H+ [e]<=>[c] | H+ [cytoplasm] + D-glucose [cytoplasm] => H+ [extracellular] + D-glucose [extracellular] | several | - | KLMA_30607 | -
symport: D-glucose, H+ [e]<=>[c] | H+ [extracellular] + D-glucose [extracellular] => H+ [cytoplasm] + D-glucose [cytoplasm] | several | - | KLMA_60180 | -
symport: D-glucose, H+ [e]<=>[c] | H+ [cytoplasm] + D-glucose [cytoplasm] => H+ [extracellular] + D-glucose [extracellular] | several | - | KLMA_60180 | -
symport: D-glucose, H+ [e]<=>[c] | H+ [extracellular] + D-glucose [extracellular] => H+ [cytoplasm] + D-glucose [cytoplasm] | several | - | KLMA_70145 | -
symport: D-glucose, H+ [e]<=>[c] | H+ [cytoplasm] + D-glucose [cytoplasm] => H+ [extracellular] + D-glucose [extracellular] | several | - | KLMA_70145 | -
symport: D-glucose, H+ [e]<=>[c] | H+ [extracellular] + D-glucose [extracellular] => H+ [cytoplasm] + D-glucose [cytoplasm] | several | - | KLMA_80101 | -
symport: D-glucose, H+ [e]<=>[c] | H+ [cytoplasm] + D-glucose [cytoplasm] => H+ [extracellular] + D-glucose [extracellular] | several | - | KLMA_80101 | -
symport: D-glucose, H+ [e]<=>[c] | H+ [extracellular] + D-glucose [extracellular] => H+ [cytoplasm] + D-glucose [cytoplasm] | several | - | KLMA_10546 | -
symport: D-glucose, H+ [e]<=>[c] | H+ [cytoplasm] + D-glucose [cytoplasm] => H+ [extracellular] + D-glucose [extracellular] | several | - | KLMA_10546 | -
symport: D-glucose, H+ [e]<=>[c] | H+ [extracellular] + D-glucose [extracellular] => H+ [cytoplasm] + D-glucose [cytoplasm] | several | - | KLMA_10547 | -
symport: D-glucose, H+ [e]<=>[c] | H+ [cytoplasm] + D-glucose [cytoplasm] => H+ [extracellular] + D-glucose [extracellular] | several | - | KLMA_10547 | -
symport: D-glucose, H+ [e]<=>[c] | H+ [extracellular] + D-glucose [extracellular] => H+ [cytoplasm] + D-glucose [cytoplasm] | several | - | KLMA_50032 | -
symport: D-glucose, H+ [e]<=>[c] | H+ [cytoplasm] + D-glucose [cytoplasm] => H+ [extracellular] + D-glucose [extracellular] | several | - | KLMA_50032 | -
symport: D-glucose, H+ [e]<=>[c] | H+ [extracellular] + D-glucose [extracellular] => H+ [cytoplasm] + D-glucose [cytoplasm] | several | - | KLMA_80389 | -
symport: D-glucose, H+ [e]<=>[c] | H+ [cytoplasm] + D-glucose [cytoplasm] => H+ [extracellular] + D-glucose [extracellular] | several | - | KLMA_80389 | -
symport: D-glucose, H+ [e]<=>[c] | H+ [extracellular] + D-glucose [extracellular] => H+ [cytoplasm] + D-glucose [cytoplasm] | several | - | KLMA_70003 | -
symport: D-glucose, H+ [e]<=>[c] | H+ [cytoplasm] + D-glucose [cytoplasm] => H+ [extracellular] + D-glucose [extracellular] | several | - | KLMA_70003 | -
symport: D-glucose, H+ [e]<=>[c] | H+ [extracellular] + D-glucose [extracellular] => H+ [cytoplasm] + D-glucose [cytoplasm] | several | - | KLMA_80273 | -
symport: D-glucose, H+ [e]<=>[c] | H+ [cytoplasm] + D-glucose [cytoplasm] => H+ [extracellular] + D-glucose [extracellular] | several | - | KLMA_80273 | -
symport: D-glucose, H+ [e]<=>[c] | H+ [extracellular] + D-glucose [extracellular] => H+ [cytoplasm] + D-glucose [cytoplasm] | several | - | KLMA_50360 | -
symport: D-glucose, H+ [e]<=>[c] | H+ [cytoplasm] + D-glucose [cytoplasm] => H+ [extracellular] + D-glucose [extracellular] | several | - | KLMA_50360 | -
symport: D-glucose, H+ [e]<=>[c] | H+ [extracellular] + D-glucose [extracellular] => H+ [cytoplasm] + D-glucose [cytoplasm] | several | - | KLMA_50361 | -
symport: D-glucose, H+ [e]<=>[c] | H+ [cytoplasm] + D-glucose [cytoplasm] => H+ [extracellular] + D-glucose [extracellular] | several | - | KLMA_50361 | -
diffusion: D-glucose [e]<=>[c] | D-glucose [extracellular] => D-glucose [cytoplasm] | several | - | KLMA_50362 | -
diffusion: D-glucose [e]<=>[c] | D-glucose [cytoplasm] => D-glucose [extracellular] | several | - | KLMA_50362 | -
diffusion: D-glucose [e]<=>[c] | D-glucose [extracellular] => D-glucose [cytoplasm] | several | - | KLMA_20402 | -
diffusion: D-glucose [e]<=>[c] | D-glucose [cytoplasm] => D-glucose [extracellular] | several | - | KLMA_20402 | -
diffusion: D-glucose [e]<=>[c] | D-glucose [extracellular] => D-glucose [cytoplasm] | several | - | KLMA_20580 | -
diffusion: D-glucose [e]<=>[c] | D-glucose [cytoplasm] => D-glucose [extracellular] | several | - | KLMA_20580 | -
diffusion: D-glucose [e]<=>[c] | D-glucose [extracellular] => D-glucose [cytoplasm] | several | - | KLMA_70050 | -
diffusion: D-glucose [e]<=>[c] | D-glucose [cytoplasm] => D-glucose [extracellular] | several | - | KLMA_70050 | -
diffusion: D-glucose [e]<=>[c] | D-glucose [extracellular] => D-glucose [cytoplasm] | several | - | KLMA_20830 | -
diffusion: D-glucose [e]<=>[c] | D-glucose [cytoplasm] => D-glucose [extracellular] | several | - | KLMA_20830 | -
diffusion: D-glucose [e]<=>[c] | D-glucose [extracellular] => D-glucose [cytoplasm] | several | - | KLMA_30010 | -
diffusion: D-glucose [e]<=>[c] | D-glucose [cytoplasm] => D-glucose [extracellular] | several | - | KLMA_30010 | -
diffusion: D-glucose [e]<=>[c] | D-glucose [extracellular] => D-glucose [cytoplasm] | several | - | KLMA_30728 | -
diffusion: D-glucose [e]<=>[c] | D-glucose [cytoplasm] => D-glucose [extracellular] | several | - | KLMA_30728 | -
diffusion: D-glucose [e]<=>[c] | D-glucose [extracellular] => D-glucose [cytoplasm] | several | - | KLMA_80005 | -
diffusion: D-glucose [e]<=>[c] | D-glucose [cytoplasm] => D-glucose [extracellular] | several | - | KLMA_80005 | -
diffusion: D-glucose [e]<=>[c] | D-glucose [extracellular] => D-glucose [cytoplasm] | several | - | KLMA_20638 | -
diffusion: D-glucose [e]<=>[c] | D-glucose [cytoplasm] => D-glucose [extracellular] | several | - | KLMA_20638 | -
diffusion: D-glucose [e]<=>[c] | D-glucose [extracellular] => D-glucose [cytoplasm] | several | - | KLMA_50363 | -
diffusion: D-glucose [e]<=>[c] | D-glucose [cytoplasm] => D-glucose [extracellular] | several | - | KLMA_50363 | -
diffusion: D-glucose [e]<=>[c] | D-glucose [extracellular] => D-glucose [cytoplasm] | several | - | KLMA_10545 | -
diffusion: D-glucose [e]<=>[c] | D-glucose [cytoplasm] => D-glucose [extracellular] | several | - | KLMA_10545 | -
diffusion: D-glucose [e]<=>[c] | D-glucose [extracellular] => D-glucose [cytoplasm] | several | - | KLMA_50364 | -
diffusion: D-glucose [e]<=>[c] | D-glucose [cytoplasm] => D-glucose [extracellular] | several | - | KLMA_50364 | -
diffusion: D-glucose [e]<=>[c] | D-glucose [extracellular] => D-glucose [cytoplasm] | several | - | KLMA_60507 | -
diffusion: D-glucose [e]<=>[c] | D-glucose [cytoplasm] => D-glucose [extracellular] | several | - | KLMA_60507 | -
diffusion: D-glucose [e]<=>[c] | D-glucose [extracellular] => D-glucose [cytoplasm] | several | - | KLMA_30607 | -
diffusion: D-glucose [e]<=>[c] | D-glucose [cytoplasm] => D-glucose [extracellular] | several | - | KLMA_30607 | -
diffusion: D-glucose [e]<=>[c] | D-glucose [extracellular] => D-glucose [cytoplasm] | several | - | KLMA_60180 | -
diffusion: D-glucose [e]<=>[c] | D-glucose [cytoplasm] => D-glucose [extracellular] | several | - | KLMA_60180 | -
diffusion: D-glucose [e]<=>[c] | D-glucose [extracellular] => D-glucose [cytoplasm] | several | - | KLMA_40096 | -
diffusion: D-glucose [e]<=>[c] | D-glucose [cytoplasm] => D-glucose [extracellular] | several | - | KLMA_40096 | -
diffusion: D-glucose [e]<=>[c] | D-glucose [extracellular] => D-glucose [cytoplasm] | several | - | KLMA_20544 | -
diffusion: D-glucose [e]<=>[c] | D-glucose [cytoplasm] => D-glucose [extracellular] | several | - | KLMA_20544 | -
diffusion: D-glucose [e]<=>[c] | D-glucose [extracellular] => D-glucose [cytoplasm] | several | - | KLMA_70145 | -
diffusion: D-glucose [e]<=>[c] | D-glucose [cytoplasm] => D-glucose [extracellular] | several | - | KLMA_70145 | -
diffusion: D-glucose [e]<=>[c] | D-glucose [extracellular] => D-glucose [cytoplasm] | several | - | KLMA_80101 | -
diffusion: D-glucose [e]<=>[c] | D-glucose [cytoplasm] => D-glucose [extracellular] | several | - | KLMA_80101 | -
diffusion: D-glucose [e]<=>[c] | D-glucose [extracellular] => D-glucose [cytoplasm] | several | - | KLMA_10546 | -
diffusion: D-glucose [e]<=>[c] | D-glucose [cytoplasm] => D-glucose [extracellular] | several | - | KLMA_10546 | -
diffusion: D-glucose [e]<=>[c] | D-glucose [extracellular] => D-glucose [cytoplasm] | several | - | KLMA_10547 | -
diffusion: D-glucose [e]<=>[c] | D-glucose [cytoplasm] => D-glucose [extracellular] | several | - | KLMA_10547 | -
diffusion: D-glucose [e]<=>[c] | D-glucose [extracellular] => D-glucose [cytoplasm] | several | - | KLMA_50032 | -
diffusion: D-glucose [e]<=>[c] | D-glucose [cytoplasm] => D-glucose [extracellular] | several | - | KLMA_50032 | -
diffusion: D-glucose [e]<=>[c] | D-glucose [extracellular] => D-glucose [cytoplasm] | several | - | KLMA_80389 | -
diffusion: D-glucose [e]<=>[c] | D-glucose [cytoplasm] => D-glucose [extracellular] | several | - | KLMA_80389 | -
diffusion: D-glucose [e]<=>[c] | D-glucose [extracellular] => D-glucose [cytoplasm] | several | - | KLMA_70003 | -
diffusion: D-glucose [e]<=>[c] | D-glucose [cytoplasm] => D-glucose [extracellular] | several | - | KLMA_70003 | -
diffusion: D-glucose [e]<=>[c] | D-glucose [extracellular] => D-glucose [cytoplasm] | several | - | KLMA_80273 | -
diffusion: D-glucose [e]<=>[c] | D-glucose [cytoplasm] => D-glucose [extracellular] | several | - | KLMA_80273 | -
diffusion: D-glucose [e]<=>[c] | D-glucose [extracellular] => D-glucose [cytoplasm] | several | - | KLMA_50360 | -
diffusion: D-glucose [e]<=>[c] | D-glucose [cytoplasm] => D-glucose [extracellular] | several | - | KLMA_50360 | -
diffusion: D-glucose [e]<=>[c] | D-glucose [extracellular] => D-glucose [cytoplasm] | several | - | KLMA_50361 | -
diffusion: D-glucose [e]<=>[c] | D-glucose [cytoplasm] => D-glucose [extracellular] | several | - | KLMA_50361 | -
symport: D-mannose, H+ [e]<=>[c] | H+ [extracellular] + D-mannose [extracellular] => H+ [cytoplasm] + D-mannose [cytoplasm] | several | - | KLMA_50362 | -
symport: D-mannose, H+ [e]<=>[c] | H+ [cytoplasm] + D-mannose [cytoplasm] => H+ [extracellular] + D-mannose [extracellular] | several | - | KLMA_50362 | -
symport: D-mannose, H+ [e]<=>[c] | H+ [extracellular] + D-mannose [extracellular] => H+ [cytoplasm] + D-mannose [cytoplasm] | several | - | KLMA_20402 | -
symport: D-mannose, H+ [e]<=>[c] | H+ [cytoplasm] + D-mannose [cytoplasm] => H+ [extracellular] + D-mannose [extracellular] | several | - | KLMA_20402 | -
symport: D-mannose, H+ [e]<=>[c] | H+ [extracellular] + D-mannose [extracellular] => H+ [cytoplasm] + D-mannose [cytoplasm] | several | - | KLMA_20580 | -
symport: D-mannose, H+ [e]<=>[c] | H+ [cytoplasm] + D-mannose [cytoplasm] => H+ [extracellular] + D-mannose [extracellular] | several | - | KLMA_20580 | -
symport: D-mannose, H+ [e]<=>[c] | H+ [extracellular] + D-mannose [extracellular] => H+ [cytoplasm] + D-mannose [cytoplasm] | several | - | KLMA_70050 | -
symport: D-mannose, H+ [e]<=>[c] | H+ [cytoplasm] + D-mannose [cytoplasm] => H+ [extracellular] + D-mannose [extracellular] | several | - | KLMA_70050 | -
symport: D-mannose, H+ [e]<=>[c] | H+ [extracellular] + D-mannose [extracellular] => H+ [cytoplasm] + D-mannose [cytoplasm] | several | - | KLMA_20830 | -
symport: D-mannose, H+ [e]<=>[c] | H+ [cytoplasm] + D-mannose [cytoplasm] => H+ [extracellular] + D-mannose [extracellular] | several | - | KLMA_20830 | -
symport: D-mannose, H+ [e]<=>[c] | H+ [extracellular] + D-mannose [extracellular] => H+ [cytoplasm] + D-mannose [cytoplasm] | several | - | KLMA_30010 | -
symport: D-mannose, H+ [e]<=>[c] | H+ [cytoplasm] + D-mannose [cytoplasm] => H+ [extracellular] + D-mannose [extracellular] | several | - | KLMA_30010 | -
symport: D-mannose, H+ [e]<=>[c] | H+ [extracellular] + D-mannose [extracellular] => H+ [cytoplasm] + D-mannose [cytoplasm] | several | - | KLMA_30728 | -
symport: D-mannose, H+ [e]<=>[c] | H+ [cytoplasm] + D-mannose [cytoplasm] => H+ [extracellular] + D-mannose [extracellular] | several | - | KLMA_30728 | -
symport: D-mannose, H+ [e]<=>[c] | H+ [extracellular] + D-mannose [extracellular] => H+ [cytoplasm] + D-mannose [cytoplasm] | several | - | KLMA_80005 | -
symport: D-mannose, H+ [e]<=>[c] | H+ [cytoplasm] + D-mannose [cytoplasm] => H+ [extracellular] + D-mannose [extracellular] | several | - | KLMA_80005 | -
symport: D-mannose, H+ [e]<=>[c] | H+ [extracellular] + D-mannose [extracellular] => H+ [cytoplasm] + D-mannose [cytoplasm] | several | - | KLMA_20638 | -
symport: D-mannose, H+ [e]<=>[c] | H+ [cytoplasm] + D-mannose [cytoplasm] => H+ [extracellular] + D-mannose [extracellular] | several | - | KLMA_20638 | -
symport: D-mannose, H+ [e]<=>[c] | H+ [extracellular] + D-mannose [extracellular] => H+ [cytoplasm] + D-mannose [cytoplasm] | several | - | KLMA_50363 | -
symport: D-mannose, H+ [e]<=>[c] | H+ [cytoplasm] + D-mannose [cytoplasm] => H+ [extracellular] + D-mannose [extracellular] | several | - | KLMA_50363 | -
symport: D-mannose, H+ [e]<=>[c] | H+ [extracellular] + D-mannose [extracellular] => H+ [cytoplasm] + D-mannose [cytoplasm] | several | - | KLMA_10545 | -
symport: D-mannose, H+ [e]<=>[c] | H+ [cytoplasm] + D-mannose [cytoplasm] => H+ [extracellular] + D-mannose [extracellular] | several | - | KLMA_10545 | -
symport: D-mannose, H+ [e]<=>[c] | H+ [extracellular] + D-mannose [extracellular] => H+ [cytoplasm] + D-mannose [cytoplasm] | several | - | KLMA_50364 | -
symport: D-mannose, H+ [e]<=>[c] | H+ [cytoplasm] + D-mannose [cytoplasm] => H+ [extracellular] + D-mannose [extracellular] | several | - | KLMA_50364 | -
symport: D-mannose, H+ [e]<=>[c] | H+ [extracellular] + D-mannose [extracellular] => H+ [cytoplasm] + D-mannose [cytoplasm] | several | - | KLMA_60507 | -
symport: D-mannose, H+ [e]<=>[c] | H+ [cytoplasm] + D-mannose [cytoplasm] => H+ [extracellular] + D-mannose [extracellular] | several | - | KLMA_60507 | -
symport: D-mannose, H+ [e]<=>[c] | H+ [extracellular] + D-mannose [extracellular] => H+ [cytoplasm] + D-mannose [cytoplasm] | several | - | KLMA_30607 | -
symport: D-mannose, H+ [e]<=>[c] | H+ [cytoplasm] + D-mannose [cytoplasm] => H+ [extracellular] + D-mannose [extracellular] | several | - | KLMA_30607 | -
symport: D-mannose, H+ [e]<=>[c] | H+ [extracellular] + D-mannose [extracellular] => H+ [cytoplasm] + D-mannose [cytoplasm] | several | - | KLMA_60180 | -
symport: D-mannose, H+ [e]<=>[c] | H+ [cytoplasm] + D-mannose [cytoplasm] => H+ [extracellular] + D-mannose [extracellular] | several | - | KLMA_60180 | -
symport: D-mannose, H+ [e]<=>[c] | H+ [extracellular] + D-mannose [extracellular] => H+ [cytoplasm] + D-mannose [cytoplasm] | several | - | KLMA_70145 | -
symport: D-mannose, H+ [e]<=>[c] | H+ [cytoplasm] + D-mannose [cytoplasm] => H+ [extracellular] + D-mannose [extracellular] | several | - | KLMA_70145 | -
symport: D-mannose, H+ [e]<=>[c] | H+ [extracellular] + D-mannose [extracellular] => H+ [cytoplasm] + D-mannose [cytoplasm] | several | - | KLMA_80101 | -
symport: D-mannose, H+ [e]<=>[c] | H+ [cytoplasm] + D-mannose [cytoplasm] => H+ [extracellular] + D-mannose [extracellular] | several | - | KLMA_80101 | -
symport: D-mannose, H+ [e]<=>[c] | H+ [extracellular] + D-mannose [extracellular] => H+ [cytoplasm] + D-mannose [cytoplasm] | several | - | KLMA_10546 | -
symport: D-mannose, H+ [e]<=>[c] | H+ [cytoplasm] + D-mannose [cytoplasm] => H+ [extracellular] + D-mannose [extracellular] | several | - | KLMA_10546 | -
symport: D-mannose, H+ [e]<=>[c] | H+ [extracellular] + D-mannose [extracellular] => H+ [cytoplasm] + D-mannose [cytoplasm] | several | - | KLMA_10547 | -
symport: D-mannose, H+ [e]<=>[c] | H+ [cytoplasm] + D-mannose [cytoplasm] => H+ [extracellular] + D-mannose [extracellular] | several | - | KLMA_10547 | -
symport: D-mannose, H+ [e]<=>[c] | H+ [extracellular] + D-mannose [extracellular] => H+ [cytoplasm] + D-mannose [cytoplasm] | several | - | KLMA_50032 | -
symport: D-mannose, H+ [e]<=>[c] | H+ [cytoplasm] + D-mannose [cytoplasm] => H+ [extracellular] + D-mannose [extracellular] | several | - | KLMA_50032 | -
symport: D-mannose, H+ [e]<=>[c] | H+ [extracellular] + D-mannose [extracellular] => H+ [cytoplasm] + D-mannose [cytoplasm] | several | - | KLMA_80389 | -
symport: D-mannose, H+ [e]<=>[c] | H+ [cytoplasm] + D-mannose [cytoplasm] => H+ [extracellular] + D-mannose [extracellular] | several | - | KLMA_80389 | -
symport: D-mannose, H+ [e]<=>[c] | H+ [extracellular] + D-mannose [extracellular] => H+ [cytoplasm] + D-mannose [cytoplasm] | several | - | KLMA_70003 | -
symport: D-mannose, H+ [e]<=>[c] | H+ [cytoplasm] + D-mannose [cytoplasm] => H+ [extracellular] + D-mannose [extracellular] | several | - | KLMA_70003 | -
symport: D-mannose, H+ [e]<=>[c] | H+ [extracellular] + D-mannose [extracellular] => H+ [cytoplasm] + D-mannose [cytoplasm] | several | - | KLMA_80273 | -
symport: D-mannose, H+ [e]<=>[c] | H+ [cytoplasm] + D-mannose [cytoplasm] => H+ [extracellular] + D-mannose [extracellular] | several | - | KLMA_80273 | -
symport: D-mannose, H+ [e]<=>[c] | H+ [extracellular] + D-mannose [extracellular] => H+ [cytoplasm] + D-mannose [cytoplasm] | several | - | KLMA_50360 | -
symport: D-mannose, H+ [e]<=>[c] | H+ [cytoplasm] + D-mannose [cytoplasm] => H+ [extracellular] + D-mannose [extracellular] | several | - | KLMA_50360 | -
symport: D-mannose, H+ [e]<=>[c] | H+ [extracellular] + D-mannose [extracellular] => H+ [cytoplasm] + D-mannose [cytoplasm] | several | - | KLMA_50361 | -
symport: D-mannose, H+ [e]<=>[c] | H+ [cytoplasm] + D-mannose [cytoplasm] => H+ [extracellular] + D-mannose [extracellular] | several | - | KLMA_50361 | -
diffusion: D-mannose [e]<=>[c] | D-mannose [extracellular] => D-mannose [cytoplasm] | several | - | KLMA_50362 | -
diffusion: D-mannose [e]<=>[c] | D-mannose [cytoplasm] => D-mannose [extracellular] | several | - | KLMA_50362 | -
diffusion: D-mannose [e]<=>[c] | D-mannose [extracellular] => D-mannose [cytoplasm] | several | - | KLMA_20402 | -
diffusion: D-mannose [e]<=>[c] | D-mannose [cytoplasm] => D-mannose [extracellular] | several | - | KLMA_20402 | -
diffusion: D-mannose [e]<=>[c] | D-mannose [extracellular] => D-mannose [cytoplasm] | several | - | KLMA_20580 | -
diffusion: D-mannose [e]<=>[c] | D-mannose [cytoplasm] => D-mannose [extracellular] | several | - | KLMA_20580 | -
diffusion: D-mannose [e]<=>[c] | D-mannose [extracellular] => D-mannose [cytoplasm] | several | - | KLMA_70050 | -
diffusion: D-mannose [e]<=>[c] | D-mannose [cytoplasm] => D-mannose [extracellular] | several | - | KLMA_70050 | -
diffusion: D-mannose [e]<=>[c] | D-mannose [extracellular] => D-mannose [cytoplasm] | several | - | KLMA_20830 | -
diffusion: D-mannose [e]<=>[c] | D-mannose [cytoplasm] => D-mannose [extracellular] | several | - | KLMA_20830 | -
diffusion: D-mannose [e]<=>[c] | D-mannose [extracellular] => D-mannose [cytoplasm] | several | - | KLMA_30010 | -
diffusion: D-mannose [e]<=>[c] | D-mannose [cytoplasm] => D-mannose [extracellular] | several | - | KLMA_30010 | -
diffusion: D-mannose [e]<=>[c] | D-mannose [extracellular] => D-mannose [cytoplasm] | several | - | KLMA_30728 | -
diffusion: D-mannose [e]<=>[c] | D-mannose [cytoplasm] => D-mannose [extracellular] | several | - | KLMA_30728 | -
diffusion: D-mannose [e]<=>[c] | D-mannose [extracellular] => D-mannose [cytoplasm] | several | - | KLMA_80005 | -
diffusion: D-mannose [e]<=>[c] | D-mannose [cytoplasm] => D-mannose [extracellular] | several | - | KLMA_80005 | -
diffusion: D-mannose [e]<=>[c] | D-mannose [extracellular] => D-mannose [cytoplasm] | several | - | KLMA_20638 | -
diffusion: D-mannose [e]<=>[c] | D-mannose [cytoplasm] => D-mannose [extracellular] | several | - | KLMA_20638 | -
diffusion: D-mannose [e]<=>[c] | D-mannose [extracellular] => D-mannose [cytoplasm] | several | - | KLMA_50363 | -
diffusion: D-mannose [e]<=>[c] | D-mannose [cytoplasm] => D-mannose [extracellular] | several | - | KLMA_50363 | -
diffusion: D-mannose [e]<=>[c] | D-mannose [extracellular] => D-mannose [cytoplasm] | several | - | KLMA_10545 | -
diffusion: D-mannose [e]<=>[c] | D-mannose [cytoplasm] => D-mannose [extracellular] | several | - | KLMA_10545 | -
diffusion: D-mannose [e]<=>[c] | D-mannose [extracellular] => D-mannose [cytoplasm] | several | - | KLMA_50364 | -
diffusion: D-mannose [e]<=>[c] | D-mannose [cytoplasm] => D-mannose [extracellular] | several | - | KLMA_50364 | -
diffusion: D-mannose [e]<=>[c] | D-mannose [extracellular] => D-mannose [cytoplasm] | several | - | KLMA_60507 | -
diffusion: D-mannose [e]<=>[c] | D-mannose [cytoplasm] => D-mannose [extracellular] | several | - | KLMA_60507 | -
diffusion: D-mannose [e]<=>[c] | D-mannose [extracellular] => D-mannose [cytoplasm] | several | - | KLMA_30607 | -
diffusion: D-mannose [e]<=>[c] | D-mannose [cytoplasm] => D-mannose [extracellular] | several | - | KLMA_30607 | -
diffusion: D-mannose [e]<=>[c] | D-mannose [extracellular] => D-mannose [cytoplasm] | several | - | KLMA_60180 | -
diffusion: D-mannose [e]<=>[c] | D-mannose [cytoplasm] => D-mannose [extracellular] | several | - | KLMA_60180 | -
diffusion: D-mannose [e]<=>[c] | D-mannose [extracellular] => D-mannose [cytoplasm] | several | - | KLMA_70145 | -
diffusion: D-mannose [e]<=>[c] | D-mannose [cytoplasm] => D-mannose [extracellular] | several | - | KLMA_70145 | -
diffusion: D-mannose [e]<=>[c] | D-mannose [extracellular] => D-mannose [cytoplasm] | several | - | KLMA_80101 | -
diffusion: D-mannose [e]<=>[c] | D-mannose [cytoplasm] => D-mannose [extracellular] | several | - | KLMA_80101 | -
diffusion: D-mannose [e]<=>[c] | D-mannose [extracellular] => D-mannose [cytoplasm] | several | - | KLMA_10546 | -
diffusion: D-mannose [e]<=>[c] | D-mannose [cytoplasm] => D-mannose [extracellular] | several | - | KLMA_10546 | -
diffusion: D-mannose [e]<=>[c] | D-mannose [extracellular] => D-mannose [cytoplasm] | several | - | KLMA_10547 | -
diffusion: D-mannose [e]<=>[c] | D-mannose [cytoplasm] => D-mannose [extracellular] | several | - | KLMA_10547 | -
diffusion: D-mannose [e]<=>[c] | D-mannose [extracellular] => D-mannose [cytoplasm] | several | - | KLMA_50032 | -
diffusion: D-mannose [e]<=>[c] | D-mannose [cytoplasm] => D-mannose [extracellular] | several | - | KLMA_50032 | -
diffusion: D-mannose [e]<=>[c] | D-mannose [extracellular] => D-mannose [cytoplasm] | several | - | KLMA_80389 | -
diffusion: D-mannose [e]<=>[c] | D-mannose [cytoplasm] => D-mannose [extracellular] | several | - | KLMA_80389 | -
diffusion: D-mannose [e]<=>[c] | D-mannose [extracellular] => D-mannose [cytoplasm] | several | - | KLMA_70003 | -
diffusion: D-mannose [e]<=>[c] | D-mannose [cytoplasm] => D-mannose [extracellular] | several | - | KLMA_70003 | -
diffusion: D-mannose [e]<=>[c] | D-mannose [extracellular] => D-mannose [cytoplasm] | several | - | KLMA_80273 | -
diffusion: D-mannose [e]<=>[c] | D-mannose [cytoplasm] => D-mannose [extracellular] | several | - | KLMA_80273 | -
diffusion: D-mannose [e]<=>[c] | D-mannose [extracellular] => D-mannose [cytoplasm] | several | - | KLMA_50360 | -
diffusion: D-mannose [e]<=>[c] | D-mannose [cytoplasm] => D-mannose [extracellular] | several | - | KLMA_50360 | -
diffusion: D-mannose [e]<=>[c] | D-mannose [extracellular] => D-mannose [cytoplasm] | several | - | KLMA_50361 | -
diffusion: D-mannose [e]<=>[c] | D-mannose [cytoplasm] => D-mannose [extracellular] | several | - | KLMA_50361 | -
symport: D-ornithine, H+ [e]=>[c] | H+ [extracellular] + D-ornithine [extracellular] => H+ [cytoplasm] + D-ornithine [cytoplasm] | several | - | KLMA_50040 | -
antiport: D-ornithine vs H+ [e]<=>[c] | H+ [extracellular] + D-ornithine [cytoplasm] => H+ [cytoplasm] + D-ornithine [extracellular] | several | - | KLMA_70354 | -
symport: D-ornithine, H+ [e]=>[c] | H+ [extracellular] + D-ornithine [extracellular] => H+ [cytoplasm] + D-ornithine [cytoplasm] | several | - | KLMA_30073 | -
antiport: D-ornithine vs H+ [e]<=>[c] | H+ [extracellular] + D-ornithine [cytoplasm] => H+ [cytoplasm] + D-ornithine [extracellular] | several | - | KLMA_60531 | -
symport: D-ornithine, H+ [e]=>[c] | H+ [extracellular] + D-ornithine [extracellular] => H+ [cytoplasm] + D-ornithine [cytoplasm] | several | - | KLMA_30017 | -
antiport: D-ornithine vs H+ [e]<=>[c] | H+ [extracellular] + D-ornithine [cytoplasm] => H+ [cytoplasm] + D-ornithine [extracellular] | several | - | KLMA_60041 | -
symport: D-ornithine, H+ [e]=>[c] | H+ [extracellular] + D-ornithine [extracellular] => H+ [cytoplasm] + D-ornithine [cytoplasm] | several | - | KLMA_60221 | -
antiport: D-ornithine vs H+ [e]<=>[c] | H+ [extracellular] + D-ornithine [cytoplasm] => H+ [cytoplasm] + D-ornithine [extracellular] | several | - | KLMA_30093 | -
symport: D-ornithine, H+ [e]=>[c] | H+ [extracellular] + D-ornithine [extracellular] => H+ [cytoplasm] + D-ornithine [cytoplasm] | several | - | KLMA_50232 | -
antiport: D-ornithine vs H+ [e]<=>[c] | H+ [extracellular] + D-ornithine [cytoplasm] => H+ [cytoplasm] + D-ornithine [extracellular] | several | - | KLMA_20795 | -
symport: D-ornithine, H+ [e]=>[c] | H+ [extracellular] + D-ornithine [extracellular] => H+ [cytoplasm] + D-ornithine [cytoplasm] | several | - | KLMA_30352 | -
antiport: D-ornithine vs H+ [e]<=>[c] | H+ [extracellular] + D-ornithine [cytoplasm] => H+ [cytoplasm] + D-ornithine [extracellular] | several | - | KLMA_20485 | -
symport: D-ornithine, H+ [e]=>[c] | H+ [extracellular] + D-ornithine [extracellular] => H+ [cytoplasm] + D-ornithine [cytoplasm] | several | - | KLMA_50507 | -
antiport: D-ornithine vs H+ [e]<=>[c] | H+ [extracellular] + D-ornithine [cytoplasm] => H+ [cytoplasm] + D-ornithine [extracellular] | several | - | KLMA_20592 | -
symport: D-ornithine, H+ [e]=>[c] | H+ [extracellular] + D-ornithine [extracellular] => H+ [cytoplasm] + D-ornithine [cytoplasm] | several | - | KLMA_10532 | -
antiport: D-ornithine vs H+ [e]<=>[c] | H+ [extracellular] + D-ornithine [cytoplasm] => H+ [cytoplasm] + D-ornithine [extracellular] | several | - | KLMA_50433 | -
symport: D-ornithine, H+ [e]=>[c] | H+ [extracellular] + D-ornithine [extracellular] => H+ [cytoplasm] + D-ornithine [cytoplasm] | several | - | KLMA_70214 | -
antiport: D-ornithine vs H+ [e]<=>[c] | H+ [extracellular] + D-ornithine [cytoplasm] => H+ [cytoplasm] + D-ornithine [extracellular] | several | - | KLMA_80068 | -
symport: D-ornithine, H+ [e]=>[c] | H+ [extracellular] + D-ornithine [extracellular] => H+ [cytoplasm] + D-ornithine [cytoplasm] | several | - | KLMA_40123 | -
symport: D-ornithine, H+ [e]=>[c] | H+ [extracellular] + D-ornithine [extracellular] => H+ [cytoplasm] + D-ornithine [cytoplasm] | several | - | KLMA_10106 | -
symport: D-ornithine, H+ [e]=>[c] | H+ [extracellular] + D-ornithine [extracellular] => H+ [cytoplasm] + D-ornithine [cytoplasm] | several | - | KLMA_60074 | -
symport: D-ornithine, H+ [e]=>[c] | H+ [extracellular] + D-ornithine [extracellular] => H+ [cytoplasm] + D-ornithine [cytoplasm] | several | - | KLMA_10394 | -
symport: D-ornithine, H+ [e]=>[c] | H+ [extracellular] + D-ornithine [extracellular] => H+ [cytoplasm] + D-ornithine [cytoplasm] | several | - | KLMA_10071 | -
symport: D-ornithine, H+ [e]=>[c] | H+ [extracellular] + D-ornithine [extracellular] => H+ [cytoplasm] + D-ornithine [cytoplasm] | several | - | KLMA_80054 | -
symport: D-ornithine, H+ [e]=>[c] | H+ [extracellular] + D-ornithine [extracellular] => H+ [cytoplasm] + D-ornithine [cytoplasm] | several | - | KLMA_10107 | -
antiport: D-ornithine vs H+ [e]<=>[c] | H+ [cytoplasm] + D-ornithine [extracellular] => H+ [extracellular] + D-ornithine [cytoplasm] | several | - | KLMA_70354 | -
antiport: D-ornithine vs H+ [e]<=>[c] | H+ [cytoplasm] + D-ornithine [extracellular] => H+ [extracellular] + D-ornithine [cytoplasm] | several | - | KLMA_60531 | -
antiport: D-ornithine vs H+ [e]<=>[c] | H+ [cytoplasm] + D-ornithine [extracellular] => H+ [extracellular] + D-ornithine [cytoplasm] | several | - | KLMA_60041 | -
antiport: D-ornithine vs H+ [e]<=>[c] | H+ [cytoplasm] + D-ornithine [extracellular] => H+ [extracellular] + D-ornithine [cytoplasm] | several | - | KLMA_30093 | -
antiport: D-ornithine vs H+ [e]<=>[c] | H+ [cytoplasm] + D-ornithine [extracellular] => H+ [extracellular] + D-ornithine [cytoplasm] | several | - | KLMA_20795 | -
antiport: D-ornithine vs H+ [e]<=>[c] | H+ [cytoplasm] + D-ornithine [extracellular] => H+ [extracellular] + D-ornithine [cytoplasm] | several | - | KLMA_20485 | -
antiport: D-ornithine vs H+ [e]<=>[c] | H+ [cytoplasm] + D-ornithine [extracellular] => H+ [extracellular] + D-ornithine [cytoplasm] | several | - | KLMA_20592 | -
antiport: D-ornithine vs H+ [e]<=>[c] | H+ [cytoplasm] + D-ornithine [extracellular] => H+ [extracellular] + D-ornithine [cytoplasm] | several | - | KLMA_50433 | -
antiport: D-ornithine vs H+ [e]<=>[c] | H+ [cytoplasm] + D-ornithine [extracellular] => H+ [extracellular] + D-ornithine [cytoplasm] | several | - | KLMA_80068 | -
symport: D-proline, H+ [e]<=>[c] | H+ [extracellular] + D-proline [extracellular] => H+ [cytoplasm] + D-proline [cytoplasm] | several | - | KLMA_20258 | -
symport: D-proline, H+ [e]<=>[c] | H+ [cytoplasm] + D-proline [cytoplasm] => H+ [extracellular] + D-proline [extracellular] | several | - | KLMA_20258 | -
symport: D-proline, H+ [e]<=>[c] | H+ [extracellular] + D-proline [extracellular] => H+ [cytoplasm] + D-proline [cytoplasm] | several | - | KLMA_60073 | -
symport: D-proline, H+ [e]<=>[c] | H+ [cytoplasm] + D-proline [cytoplasm] => H+ [extracellular] + D-proline [extracellular] | several | - | KLMA_60073 | -
symport: D-proline, H+ [e]=>[c] | H+ [extracellular] + D-proline [extracellular] => H+ [cytoplasm] + D-proline [cytoplasm] | several | - | KLMA_50040 | -
symport: D-proline, H+ [e]=>[c] | H+ [extracellular] + D-proline [extracellular] => H+ [cytoplasm] + D-proline [cytoplasm] | several | - | KLMA_20833 | -
symport: D-proline, H+ [e]=>[c] | H+ [extracellular] + D-proline [extracellular] => H+ [cytoplasm] + D-proline [cytoplasm] | several | - | KLMA_50637 | -
symport: D-proline, H+ [e]=>[c] | H+ [extracellular] + D-proline [extracellular] => H+ [cytoplasm] + D-proline [cytoplasm] | several | - | KLMA_10106 | -

Subsystem: Transport